Methionine and cysteine metabolism in Acinetobacter baumannii UMB003
Subsystem of AGORA2 Acinetobacter baumannii UMB003, a genome-scale metabolic model of Acinetobacter baumannii UMB003, version 2.01. It holds 22 reactions and 24 genes.

1. O-Acetyl-L-homoserine acetate-lyase (AHSERL3), EC 2.5.1.49
   O-Acetyl-L-homoserine + Reduced thioredoxin + thiosulfate(2-) <-> Acetate + H+ + L-homocysteine + Sulfite + Oxidized thioredoxin  (cytosol)
   Genes: Acinetobacter_baumannii_UMB003__.RAST.CDS.983 or Acinetobacter_baumannii_UMB003__.RAST.CDS.2517

2. cysteine synthase (Thiosulfate) (CYSS3r), EC 2.5.1.47
   O-Acetyl-L-serine + Reduced thioredoxin + thiosulfate(2-) <-> Acetate + L-cysteine + H+ + Sulfite + Oxidized thioredoxin  (cytosol)
   Genes: Acinetobacter_baumannii_UMB003__.RAST.CDS.3501

3. Cysteine Desulfhydrase (CYSDS), EC 4.4.1.1
   L-cysteine + H2O -> Hydrogen sulfide + Ammonium + Pyruvate  (cytosol)
   Genes: Acinetobacter_baumannii_UMB003__.RAST.CDS.1889

4. O-acetylhomoserine (thiol)-lyase (AHSERL2), EC 2.5.1.49
   O-Acetyl-L-homoserine + Hydrogen sulfide -> Acetate + H+ + L-homocysteine  (cytosol)
   Genes: 933265.3.1689.peg or 933265.3.3266.peg

5. Adenosylhomocysteinase (AHC), EC 3.3.1.1
   S-Adenosyl-L-homocysteine + H2O <-> Adenosine + L-homocysteine  (cytosol)
   Genes: Acinetobacter_baumannii_UMB003__.RAST.CDS.4041

6. Cystathionine Beta-Synthase (CYSTS), EC 4.2.1.22
   L-homocysteine + L-serine -> L-cystathionine + H2O  (cytosol)
   Genes: 933265.3.237_7.peg or 933265.3.971_5.peg

7. cystathionine b-lyase (CYSTL), EC 4.4.1.8
   L-cystathionine + H2O -> L-homocysteine + Ammonium + Pyruvate  (cytosol)
   Genes: 933265.3.2292_18.peg

8. homocysteine S-methyltransferase (HCYSMT), EC 2.1.1.10
   S-Adenosyl-L-methionine + L-homocysteine -> S-Adenosyl-L-homocysteine + H+ + L-methionine  (cytosol)
   Genes: 933265.3.808.peg

9. Methyltransferase (5MTHCYST), EC 2.1.1.-
   5 Methyltetrahydropteroyltri L glutamate + S-Adenosyl-L-homocysteine + H+ <-> S-Adenosyl-L-methionine + Tetrahydropteroyltri L glutamate  (cytosol)
   Genes: Acinetobacter_baumannii_UMB003__.RAST.CDS.543

10. S-adenosylhomocysteine nucleosidase reversible (AHCYSNS_r), EC 3.2.2.9
   S-Adenosyl-L-homocysteine + H2O <-> Adenine + S-Ribosyl-L-homocysteine  (cytosol)
   Genes: Acinetobacter_baumannii_UMB003__.RAST.CDS.3843 and Acinetobacter_baumannii_UMB003__.RAST.CDS.3843

11. Methionine Adenosyltransferase (METAT), EC 2.5.1.6
   ATP + H2O + L-methionine -> S-Adenosyl-L-methionine + phosphate + Diphosphate  (cytosol)
   Genes: Acinetobacter_baumannii_UMB003__.RAST.CDS.2591

12. L-methionine-S-oxide reductase, reversible (METSOXR1r), EC 1.8.4.13, 1.8.4.14
   L-Methionine Sulfoxide + Reduced thioredoxin <-> H2O + L-methionine + Oxidized thioredoxin  (cytosol)
   Genes: Acinetobacter_baumannii_UMB003__.RAST.CDS.3176

13. Homocysteine Methyltransferase (HCYSMT2), EC 2.1.1.10
   L-homocysteine + S-Methyl-L-methionine -> H+ + 2 L-methionine  (cytosol)
   Genes: Acinetobacter_baumannii_UMB003__.RAST.CDS.3336

14. Methionine Synthase (METS), EC 2.1.1.13
   5-Methyltetrahydrofolate + L-homocysteine -> H+ + L-methionine + 5,6,7,8-Tetrahydrofolate  (cytosol)
   Genes: 933265.3.760.peg

15. 5 methyltetrahydropteroyltriglutamate homocysteine S methyltransferase (MTHPTGHM), EC 2.1.1.14
   5 Methyltetrahydropteroyltri L glutamate + L-homocysteine -> L-methionine + Tetrahydropteroyltri L glutamate  (cytosol)
   Genes: 933265.3.3618_18.peg

16. cysteine synthase (CYSS), EC 2.5.1.47
   O-Acetyl-L-serine + Hydrogen sulfide -> Acetate + L-cysteine + H+  (cytosol)
   Genes: 933265.3.237_7.peg or 933265.3.971_5.peg

17. O-succinylhomoserine lyase (H2S), irreversible (SHSL2), EC 4.2.99.9
   Hydrogen sulfide + O-Succinyl-L-homoserine -> H+ + L-homocysteine + Succinate  (cytosol)
   Genes: Acinetobacter_baumannii_UMB003__.RAST.CDS.2517 or Acinetobacter_baumannii_UMB003__.RAST.CDS.983

18. homoserine O-succinyltransferase (HSST), EC 2.3.1.46
   L-homoserine + Succinyl-CoA -> CoA + O-Succinyl-L-homoserine  (cytosol)
   Genes: 933265.3.1918.peg

19. RE3009C
   Phosphoadenosine phosphosulfate + Reduced thioredoxin -> 2 H+ + adenosine 3,5-bismonophosphate(4-) + Sulfite + Oxidized thioredoxin  (cytosol)
   Genes: Acinetobacter_baumannii_UMB003__.RAST.CDS.2313 and Acinetobacter_baumannii_UMB003__.RAST.CDS.2313

20. Serine acetyltransferase (EC 2.3.1.30) (SERATi)
   Acetyl-CoA + L-serine -> O-Acetyl-L-serine + CoA  (cytosol)
   Genes: 933265.3.1598_1.peg or 933265.3.1653_1.peg

21. 2-keto-4-methylthiobutyrate transamination (UNK3), EC 2.6.1.5, 2.6.1.57
   2-keto-4-methylthiobutyrate + L-glutamate -> 2-Oxoglutarate + L-methionine  (cytosol)
   Genes: Acinetobacter_baumannii_UMB003__.RAST.CDS.3636

22. L-Serine Ammonia-Lyase Ec:4.3.1.17 (r0060)
   L-serine -> Ammonium + Pyruvate  (cytosol)
   Genes: Acinetobacter_baumannii_UMB003__.RAST.CDS.633 and Acinetobacter_baumannii_UMB003__.RAST.CDS.633